AGORA2 Campylobacter jejuni subsp jejuni ICDCCJ07001: Citric acid cycle
Organism: Campylobacter jejuni subsp jejuni ICDCCJ07001
17 reactions and 17 genes.

reaction | equation | compartment | EC | gene rule | PMID
succinate dehyrdogenase | FADH2 + Ubiquinone-8 <=> FAD + Ubiquinol-8 | cytosol | 1.3.99.1 | (ICDCCJ07001_RS01955 or ICDCCJ07001_RS02125) and (ICDCCJ07001_RS01960 or ICDCCJ07001_RS02130) | -
aconitase (half-reaction A, Citrate hydro-lyase) | Citrate <=> cis-Aconitate + H2O | cytosol | 4.2.1.3 | ICDCCJ07001_RS04285 | -
aconitase (half-reaction B, Isocitrate hydro-lyase) | cis-Aconitate + H2O <=> Isocitrate | cytosol | 4.2.1.3 | ICDCCJ07001_RS04285 | -
Isocitrate Dehydrogenase (NADP) | Isocitrate + NADP+ => 2-Oxoglutarate + CO2 + NADPH | cytosol | 1.1.1.42 | 757425.3.574_10.peg or 757425.3.574_10.peg | -
2-oxoglutarate synthase (rev) | CO2 + Reduced ferredoxin + Succinyl-CoA <=> 2-Oxoglutarate + CoA + Oxidized ferredoxin + H+ | cytosol | 1.2.7.3 | 757425.3.579_14.peg or 757425.3.581_17.peg | -
citrate synthase | Acetyl-CoA + H2O + Oxaloacetate => Citrate + CoA + H+ | cytosol | 2.3.3.1, 2.3.3.16, 2.3.3.3 | - | -
Oxaloacetate synthase, reversible | Citrate + CoA + H+ <=> Acetyl-CoA + H2O + Oxaloacetate | cytosol | 2.3.3.1, 2.3.3.3, 4.1.3.7 | 757425.3.1849.peg | -
Malate Dehydrogenase | L-malate + NAD+ <=> H+ + NADH + Oxaloacetate | cytosol | 1.1.1.299, 1.1.1.37 | 757425.3.575_38.peg | -
phosphoenolpyruvate carboxykinase | ATP + Oxaloacetate => ADP + CO2 + Phosphoenolpyruvate | cytosol | 4.1.1.49 | 757425.3.1049_20.peg | -
fumarate reductase | Fumarate + Ubiquinol-8 => Ubiquinone-8 + Succinate | cytosol | 1.3.99.1 | - | -
succinate dehydrogenase | FAD + Succinate <=> FADH2 + Fumarate | cytosol | 1.3.5.2 | (ICDCCJ07001_RS02130 or ICDCCJ07001_RS01960) and (ICDCCJ07001_RS02125 or ICDCCJ07001_RS01955) and unknown gene | -
Fumarase | Fumarate + H2O <=> L-malate | cytosol | 4.2.1.2 | 757425.3.141_36.peg or 757425.3.1519_36.peg | -
(S)-Malate:FAD oxidoreductase, irreversible | FAD + L-malate => FADH2 + Oxaloacetate | cytosol | - | ICDCCJ07001_RS01875 | -
Malate dehydrogenase (ubiquinone 8 as acceptor) | L-malate + Ubiquinone-8 => Oxaloacetate + Ubiquinol-8 | cytosol | 1.1.5.4 | 757425.3.451_40.peg | -
Malate dehydrogenase (menaquinone 8 as acceptor) | L-malate + Menaquinone 8 => Menaquinol 8 + Oxaloacetate | cytosol | 1.1.5.4 | 757425.3.451_40.peg | -
succinate dehydrogenase (irreversible) | Ubiquinone-8 + Succinate => Fumarate + Ubiquinol-8 | cytosol | 1.3.5.2 | - | -
succinyl-CoA synthetase (ADP-forming) | ATP + CoA + Succinate <=> ADP + phosphate + Succinyl-CoA | cytosol | 6.2.1.5 | 757425.3.576_21.peg or 757425.3.577_20.peg | -